One subsystem of Lactobacillus paracasei subsp. paracasei Lpp122 (Tjmoutinho/Lactobacillus), a genome-scale metabolic model of Lacticaseibacillus paracasei subsp. paracasei Lpp122: 9 reactions and 10 genes.
The model file names no subsystems; reactions are grouped by the subsystem or pathway that their identifiers have in BiGG, VMH, KEGG or MetaCyc, so a group may be only a fragment of its pathway.

1. L-ribulose-5-phosphate 4-epimerase, EC 5.1.3.4
   L-ribulose-5-phosphate <=> D-Xylulose5-phosphate  (cytosol)
   Genes: 1256218_._3_._peg_._2409

2. D-xylose aldose-ketose-isomerase, EC 5.3.1.5
   Xylose <=> D-Lyxulose  (cytosol)
   Genes: 1256218_._3_._peg_._2032

3. UTP:alpha-D-glucose-1-phosphate uridylyltransferase, EC 2.7.7.9
   UTP + Glucose-1-phosphate <=> PPi + UDP-glucose  (cytosol)
   Genes: 1256218_._3_._peg_._837

4. rxn05122, EC 3.2.1.67
   H2O + Digalacturonate <=> 2 D-Galacturonate  (cytosol)
   Genes: 1256218_._3_._peg_._1526

5. 2-Dehydro-3-deoxy-D-gluconate:NAD+ 5-oxidoreductase, EC 1.1.1.125, 1.1.1.127
   NAD + 2-keto-3-deoxygluconate <=> NADH + H+ + 2,5-Diketo-3-deoxy-D-gluconate  (cytosol)
   Genes: 1256218_._3_._peg_._2289 or 1256218_._3_._peg_._2289

6. L-ribulose-5-phosphate 3-epimerase, EC 5.-.-.-, 5.1.3.1, 5.1.3.22
   L-ribulose-5-phosphate <=> L-Xylulose 5-phosphate  (cytosol)
   Genes: 1256218_._3_._peg_._1293 or 1256218_._3_._peg_._734

7. L-Arabitol:NADP+ 1-oxidoreductase, EC 1.1.1.21
   NADP + L-Lyxitol <=> NADPH + H+ + L-Arabinose  (cytosol)
   Genes: 1256218_._3_._peg_._1165

8. L-Arabinose aldose-ketose-isomerase, EC 5.3.1.4
   L-Arabinose <=> L-Ribulose  (cytosol)
   Genes: 1256218_._3_._peg_._2512

9. L-xylulose 1-phosphate glycolaldehyde-lyase (glycerone-phosphate-forming), EC 4.1.2.19
   L-Xylulose 1-phosphate <=> Glycerone-phosphate + Glycolaldehyde  (cytosol)
   Genes: 1256218_._3_._peg_._1111

Subsystem: Pentose and glucuronate interconversions